4-hydroxyphenylacetate degradation in an organism or community that the file does not name
Subsystem of KEGGModel (opencobra/cobratoolbox), a genome-scale metabolic model of an organism or community that the file does not name. It holds 4 reactions.
The model file names no subsystems; reactions are grouped by the subsystem or pathway that their identifiers have in BiGG, VMH, KEGG or MetaCyc, so a group may be only a fragment of its pathway.

1. 5-Oxopent-3-ene-1,2,5-tricarboxylate carboxy-lyase (R04133)
   5-Carboxy-2-oxohept-3-enedioate ⇌ CO2 + 2-Oxohept-3-enedioate  (cytosol)

2. rxn02882 (R04131)
   H2O + 2-Oxohept-3-enedioate ⇌ 4-Hydroxy-2-ketopimelate  (cytosol)

3. 4-hydroxy-2-oxo-heptandioate succinate semialdehyde-lyase (R01645)
   4-Hydroxy-2-ketopimelate ⇌ pyr + Succinic semialdehyde  (cytosol)

4. rxn03347 (R04895)
   H2O + 2-Hydroxyhepta-2,4-dienedioate ⇌ 4-Hydroxy-2-ketopimelate  (cytosol)